One subsystem of 2702.177 (emmamglass/bacterialvaginosis_interactions), a genome-scale metabolic model of Gardnerella vaginalis: 3 reactions and 2 genes.
The model file names no subsystems; reactions are grouped by the subsystem or pathway that their identifiers have in BiGG, VMH, KEGG or MetaCyc, so a group may be only a fragment of its pathway.
Gene identifiers with a prefix, such as lagg:B0E33_10030, appear to be sequence matches in KEGG and can belong to other species.

1. Acylamide aminohydrolase, EC 3.5.1.4
   Benzamide + H2O -> Benzoate + NH3  (cytosol)
   Genes: lagg:B0E33_10030

2. nitrosobenzene:NADP+ oxidoreductase, EC 1.7.1.-
   Nitrobenzol + NADPH + H+ <-> Nitrosobenzene + H2O + NADP  (cytosol)
   Genes: ag:AAK26512

3. hydroxylaminobenzene:NADP+ oxidoreductase, EC 1.7.1.-
   NADPH + H+ + Nitrosobenzene <-> N-Hydroxyarylamine + NADP  (cytosol)
   Genes: ag:AAK26512

Subsystem: Aminobenzoate degradation